Pyrimidine metabolism in Paucilactobacillus suebicus DSM 5007 = KCTC 3549
Subsystem of Lactobacillus suebicus DSM 5007 = KCTC 3549 (Tjmoutinho/Lactobacillus), a genome-scale metabolic model of Paucilactobacillus suebicus DSM 5007 = KCTC 3549. It holds 45 reactions and 45 genes.
The model file names no subsystems; reactions are grouped by the subsystem or pathway that their identifiers have in BiGG, VMH, KEGG or MetaCyc, so a group may be only a fragment of its pathway.

reaction | equation | compartment | EC | gene rule | PMID
rxn00364_c: ATP:CMP phosphotransferase | ATP + CMP + H+ <=> ADP + CDP | cytosol | 2.7.4.14, 2.7.4.25 | 1423807_._3_._peg_._327 | -
rxn06076_c: 2'-Deoxycytidine diphosphate:oxidized-thioredoxin 2'-oxidoreductase | CDP + trdrd => H2O + dCDP + trdox | cytosol | 1.17.4.1 | (1423807_._3_._peg_._1051 or 1423807_._3_._peg_._956 or 1423807_._3_._peg_._957) and (1423807_._3_._peg_._1052 or 1423807_._3_._peg_._958) and (1423807_._3_._peg_._211 or 1423807_._3_._peg_._959) | -
rxn01673_c: ATP:dCDP phosphotransferase | ATP + dCDP <=> ADP + dCTP | cytosol | 2.7.4.6 | 1423807_._3_._peg_._1731 | -
rxn01219_c: ATP:dCMP phosphotransferase | ATP + H+ + dCMP <=> ADP + dCDP | cytosol | 2.7.4.14, 2.7.4.25 | 1423807_._3_._peg_._327 | -
rxn05289_c: NADPH:oxidized-thioredoxin oxidoreductase | NADPH + H+ + trdox <=> NADP + trdrd | cytosol | 1.6.4.5, 1.8.1.9 | 1423807_._3_._peg_._167 or 1423807_._3_._peg_._1710 | -
rxn05235_c: 2'-Deoxyuridine 5'-triphosphate:oxydized-thioredoxin 2'-oxidoreductase | CTP + trdrd => H2O + dCTP + trdox | cytosol | 1.17.4.2 | 1423807_._3_._peg_._1166 | -
rxn05236_c: 2'-Deoxyuridine 5'-triphosphate:oxydized-thioredoxin 2'-oxidoreductase | UTP + trdrd => H2O + dUTP + trdox | cytosol | 1.17.4.2 | 1423807_._3_._peg_._1166 | -
rxn01678_c: ATP:dUDP phosphotransferase | ATP + dUDP <=> ADP + dUTP | cytosol | 2.7.4.6 | 1423807_._3_._peg_._1731 | -
rxn01519_c: dUTP nucleotidohydrolase | H2O + dUTP => PPi + 2 H+ + dUMP | cytosol | 3.6.1.19, 3.6.1.23 | 1423807_._3_._peg_._1033 | -
rxn01518_c: ATP:deoxyuridine 5'-phosphotransferase | ATP + Deoxyuridine <=> ADP + H+ + dUMP | cytosol | 2.7.1.21 | 1423807_._3_._peg_._100 | -
rxn01517_c: ATP:dUMP phosphotransferase | ATP + H+ + dUMP <=> ADP + dUDP | cytosol | 2.7.4.4, 2.7.4.9 | 1423807_._3_._peg_._1334 | -
rxn01520_c: 5,10-Methylenetetrahydrofolate:dUMP C-methyltransferase | 5-10-Methylenetetrahydrofolate + dUMP => dTMP + Dihydrofolate | cytosol | 2.1.1.45 | 1423807_._3_._peg_._668 | -
rxn01143_c: ATP:thymidine 5'-phosphotransferase | ATP + Thymidine <=> ADP + H+ + dTMP | cytosol | 2.7.1.21 | 1423807_._3_._peg_._100 | -
rxn01513_c: ATP:dTMP phosphotransferase | ATP + H+ + dTMP <=> ADP + dTDP | cytosol | 2.7.4.12, 2.7.4.13, 2.7.4.9 | 1423807_._3_._peg_._1060 | -
rxn01512_c: ATP:dTDP phosphotransferase | ATP + dTDP <=> ADP + TTP | cytosol | 2.7.4.6 | 1423807_._3_._peg_._1731 | -
rxn06075_c: 2'-Deoxyuridine 5'-diphosphate:oxidized-thioredoxin 2'-oxidoreductase | UDP + trdrd => H2O + dUDP + trdox | cytosol | 1.17.4.1 | (1423807_._3_._peg_._1051 or 1423807_._3_._peg_._956 or 1423807_._3_._peg_._957) and (1423807_._3_._peg_._1052 or 1423807_._3_._peg_._958) and (1423807_._3_._peg_._211 or 1423807_._3_._peg_._959) | -
rxn00409_c: ATP:CDP phosphotransferase | ATP + CDP <=> ADP + CTP | cytosol | 2.7.4.6 | 1423807_._3_._peg_._1731 | -
rxn00410_c: UTP:ammonia ligase(ADP-forming) | ATP + NH3 + UTP <=> ADP + Phosphate + CTP + 2 H+ | cytosol | 6.3.4.2 | 1423807_._3_._peg_._908 or 1423807_._3_._peg_._161 | -
rxn01217_c: dCMP aminohydrolase | H2O + H+ + dCMP => NH3 + dUMP | cytosol | 3.5.4.12 | 1423807_._3_._peg_._2329 | -
rxn01362_c: Orotidine-5'-phosphate:diphosphate phospho-alpha-D-ribosyl-transferase | PRPP + Orotate => PPi + H+ + Orotidylic acid | cytosol | 2.4.2.10 | 1423807_._3_._peg_._1565 or 1423807_._3_._peg_._1680 | -
rxn00710_c: orotidine-5'-phosphate carboxy-lyase (UMP-forming) | H+ + Orotidylic acid => CO2 + UMP | cytosol | 4.1.1.23 | 1423807_._3_._peg_._1564 | -
rxn00713_c: GTP:uridine 5'-phosphotransferase | GTP + Uridine <=> GDP + H+ + UMP | cytosol | 2.7.1.48 | 1423807_._3_._peg_._1389 | -
rxn00119_c: ATP:UMP phosphotransferase | ATP + H+ + UMP <=> ADP + UDP | cytosol | 2.7.4.14, 2.7.4.22, 2.7.4.4 | 1423807_._3_._peg_._840 or 1423807_._3_._peg_._1334 | -
rxn00709_c: ATP:uridine 5'-phosphotransferase | ATP + Uridine <=> ADP + H+ + UMP | cytosol | 2.7.1.48 | 1423807_._3_._peg_._1389 | -
rxn00715_c: ITP:uridine 5'-phosphotransferase | ITP + Uridine <=> H+ + IDP + UMP | cytosol | 2.7.1.48 | 1423807_._3_._peg_._1389 | -
rxn00707_c: ITP:cytidine 5'-phosphotransferase | ITP + Cytidine <=> CMP + H+ + IDP | cytosol | 2.7.1.48 | 1423807_._3_._peg_._327 | -
rxn01465_c: (S)-Dihydroorotate amidohydrolase | H2O + S-Dihydroorotate <=> H+ + N-Carbamoyl-L-aspartate | cytosol | 3.5.2.3 | 1423807_._3_._peg_._1560 | -
rxn00369_c: GTP:cytidine 5'-phosphotransferase | GTP + Cytidine <=> GDP + CMP + H+ | cytosol | 2.7.1.-, 2.7.1.48 | 1423807_._3_._peg_._1389 | -
rxn00719_c: 5,6-Dihydrouracil:NAD+ oxidoreductase | NAD + Hydrouracil <=> NADH + H+ + Uracil | cytosol | 1.3.1.1 | 1423807_._3_._peg_._1445 | -
rxn00776_c: uracil hydro-lyase (adding D-ribose 5-phosphate;pseudouridine-5'-phosphate-forming) | Uracil + ribose-5-phosphate => H2O + Pseudouridine 5'-phosphate | cytosol | 3.2.-.-, 4.2.1.70 | (1423807_._3_._peg_._696 or 1423807_._3_._peg_._897) and 1423807_._3_._peg_._1072 and 1423807_._3_._peg_._322 | -
rxn00711_c: UMP:diphosphate phospho-alpha-D-ribosyltransferase | Uracil + PRPP => PPi + H+ + UMP | cytosol | 2.4.2.9 | 1423807_._3_._peg_._1558 and 1423807_._3_._peg_._95 | -
rxn01366_c: Uridine:phosphate alpha-D-ribosyltransferase | Phosphate + Uridine <=> Uracil + Ribose 1-phosphate | cytosol | 2.4.2.2, 2.4.2.3 | 1423807_._3_._peg_._243 | -
rxn01799_c: deoxyuridine:orthophosphate 2-deoxy-D-ribosyltransferase | Phosphate + Deoxyuridine <=> Uracil + deoxyribose-1-phosphate | cytosol | 2.4.2.1, 2.4.2.23, 2.4.2.3 | 1423807_._3_._peg_._245 or 1423807_._3_._peg_._243 | -
rxn01648_c: Cytidine:orthophosphate alpha-D-ribosyltransferase | Phosphate + Cytidine <=> Cytosine + Ribose 1-phosphate | cytosol | 2.4.2.2 | 1423807_._3_._peg_._243 | -
rxn00717_c: Cytosine aminohydrolase | H2O + H+ + Cytosine => NH3 + Uracil | cytosol | 3.5.4.1 | 1423807_._3_._peg_._2434 | -
rxn01025_c: 5-Methylcytosine aminohydrolase | H2O + H+ + 5-Methylcytosine => NH3 + Thymine | cytosol | 3.5.4.1 | 1423807_._3_._peg_._2434 | -
rxn01027_c: 5,6-Dihydrothymine:NAD+ oxidoreductase | NAD + Dihydrothymine <=> NADH + H+ + Thymine | cytosol | 1.3.1.1 | 1423807_._3_._peg_._1445 | -
rxn00414_c: hydrogen-carbonate:L-glutamine amido-ligase (ADP-forming, carbamate-phosphorylating) | H2O + 2 ATP + L-Glutamine + H2CO3 => 2 ADP + Phosphate + L-Glutamate + 2 H+ + Carbamoylphosphate | cytosol | 6.3.5.5 | (1423807_._3_._peg_._1561 or 1423807_._3_._peg_._407 or 1423807_._3_._peg_._695) and (1423807_._3_._peg_._1562 or 1423807_._3_._peg_._408 or 1423807_._3_._peg_._409 or 1423807_._3_._peg_._694) | -
rxn01018_c: Carbamoyl-phosphate:L-aspartate carbamoyltransferase | L-Aspartate + Carbamoylphosphate => Phosphate + H+ + N-Carbamoyl-L-aspartate | cytosol | 2.1.3.2 | 1423807_._3_._peg_._1559 | -
rxn00365_c: ATP:cytidine 5'-phosphotransferase | ATP + Cytidine <=> ADP + CMP + H+ | cytosol | 2.7.1.-, 2.7.1.213, 2.7.1.48 | 1423807_._3_._peg_._1389 | -
rxn01800_c: Deoxycytidine aminohydrolase | H2O + H+ + Deoxycytidine => NH3 + Deoxyuridine | cytosol | 3.5.4.14, 3.5.4.5 | 1423807_._3_._peg_._1342 | -
rxn01368_c: Cytidine aminohydrolase | H2O + H+ + Cytidine => NH3 + Uridine | cytosol | 3.5.4.5 | 1423807_._3_._peg_._1342 | -
rxn00117_c: ATP:UDP phosphotransferase | ATP + UDP <=> ADP + UTP | cytosol | 2.7.4.6 | 1423807_._3_._peg_._1731 | -
rxn00412_c: UTP:L-glutamine amido-ligase (ADP-forming) | H2O + ATP + L-Glutamine + UTP => ADP + Phosphate + L-Glutamate + CTP + 2 H+ | cytosol | 6.3.4.2 | 1423807_._3_._peg_._908 or 1423807_._3_._peg_._161 | -
rxn00368_c: UTP:cytidine 5'-phosphotransferase | UTP + Cytidine <=> UDP + CMP + H+ | cytosol | 2.7.1.48 | 1423807_._3_._peg_._1389 | -

Genes: 1423807_._3_._peg_._327, 1423807_._3_._peg_._1731, 1423807_._3_._peg_._1166, 1423807_._3_._peg_._1564, 1423807_._3_._peg_._2434, 1423807_._3_._peg_._2329, 1423807_._3_._peg_._1565, 1423807_._3_._peg_._1680, 1423807_._3_._peg_._1560, 1423807_._3_._peg_._1389, 1423807_._3_._peg_._100, 1423807_._3_._peg_._1445, 1423807_._3_._peg_._696, 1423807_._3_._peg_._897, 1423807_._3_._peg_._1072, 1423807_._3_._peg_._322, 1423807_._3_._peg_._1558, 1423807_._3_._peg_._95, 1423807_._3_._peg_._908, 1423807_._3_._peg_._161, 1423807_._3_._peg_._1559, 1423807_._3_._peg_._1561, 1423807_._3_._peg_._407, 1423807_._3_._peg_._695, 1423807_._3_._peg_._1562, 1423807_._3_._peg_._408, 1423807_._3_._peg_._409, 1423807_._3_._peg_._694, 1423807_._3_._peg_._243, 1423807_._3_._peg_._1334, 1423807_._3_._peg_._1342, 1423807_._3_._peg_._1051, 1423807_._3_._peg_._956, 1423807_._3_._peg_._957, 1423807_._3_._peg_._1052, 1423807_._3_._peg_._958, 1423807_._3_._peg_._211, 1423807_._3_._peg_._959, 1423807_._3_._peg_._840, 1423807_._3_._peg_._245, 1423807_._3_._peg_._1033, 1423807_._3_._peg_._1060, 1423807_._3_._peg_._167, 1423807_._3_._peg_._1710, 1423807_._3_._peg_._668